One subsystem of 1287066.3 (emmamglass/Bacterial_Pathogens_GENRE_Database), a genome-scale metabolic model of Enterococcus faecalis DENG1: 13 reactions and 15 genes.
The model file names no subsystems; reactions are grouped by the subsystem or pathway that their identifiers have in BiGG, VMH, KEGG or MetaCyc, so a group may be only a fragment of its pathway.
Identifiers like ssil:SOLI23_06880 are KEGG genes, often of other species, which seem to stand in for this genome's matching genes.

- L-ribulose-5-phosphate ⇌ L-Xylulose 5-phosphate in the cytosol. Ribulose Phosphate 3 Epimerase (EC 5.-.-.-, 5.1.3.1, 5.1.3.22), encoded by ssil:SOLI23_06880 or efn:DENG_01267.
- D-Mannonate → 2-keto-3-deoxygluconate + H2O in the cytosol. D-mannonate hydro-lyase (EC 4.2.1.8), encoded by efl:EF62_0205.
- NAD + 2-keto-3-deoxygluconate ⇌ 2,5-Diketo-3-deoxy-D-gluconate + NADH + H+ in the cytosol. 2-Dehydro-3-deoxy-D-gluconate:NAD+ 5-oxidoreductase (EC 1.1.1.125, 1.1.1.127), encoded by cate:C2869_03890.
- 5-Dehydro-4-deoxy-D-glucuronate ⇌ 2,5-Diketo-3-deoxy-D-gluconate in the cytosol. 5-Dehydro-4-deoxy-D-glucuronate ketol-isomerase (EC 5.3.1.17), encoded by efi:OG1RF_10312.
- alpha-D-Xylose ⇌ D-Lyxulose in the cytosol. D-xylose aldose-ketose-isomerase (EC 5.3.1.5), encoded by efl:EF62_0928.
- ATP + D-Lyxulose ⇌ ADP + H+ + D-Xylulose5-phosphate in the cytosol. Xylulokinase (EC 2.7.1.17), encoded by efl:EF62_0929.
- L-ribulose-5-phosphate ⇌ D-Xylulose5-phosphate in the cytosol. L-ribulose-5-phosphate 4-epimerase (EC 5.1.3.4), encoded by efi:OG1RF_10909.
- NADP + beta-D-Xylose ⇌ D-Xylonolactone + NADPH + H+ in the cytosol. D-xylose:NADP+ 1-oxidoreductase (EC 1.1.1.179), encoded by pta:HPL003_12505 or pkb:B4V02_20495.
- L-Lyxulose + ATP ⇌ L-Xylulose 1-phosphate + ADP + H+ in the cytosol. Atp:L-Xylulose 1-Phosphotransferase (EC 2.7.1.5), encoded by efi:OG1RF_10319.
- L-Xylulose 1-phosphate ⇌ Glycerone-phosphate + Glycolaldehyde in the cytosol. L-Xylulose 1-Phosphate Glycolaldehyde-Lyase (Glycerone-Phosphate-Forming) (EC 4.1.2.19), encoded by efi:OG1RF_10321.
- UTP + Glucose-1-phosphate ⇌ PPi + UDP-glucose in the cytosol. GALU (EC 2.7.7.9), encoded by efa:EF1746.
- 2,5-Dioxopentanoate + H2O + NADP ⇌ NADPH + 2-Oxoglutarate + 2 H+ in the cytosol. 2,5-dioxopentanoate:NADP+ 5-oxidoreductase (EC 1.2.1.26, 1.2.1.3), encoded by efl:EF62_0622.
- 3-keto-L-gulonate-6-phosphate + H+ → CO2 + L-Xylulose 5-phosphate in the cytosol. 3-dehydro-L-gulonate-6-phosphate carboxy-lyase (EC 4.1.1.85), encoded by efa:EF1129.

Subsystem: Pentose and glucuronate interconversions